A KEGG organism pathway
Organism: Thalassospira sp. B30-1 (Prokaryotes > Bacteria > Alphaproteobacteria > Thalassospira)
Projected from a reference pathway through KEGG orthologs, so not all of it need apply to this organism.
Only part of this genome's gene assignments is listed here.

Genes:
* ligA (IT971_16900): DNA ligase (NAD+) [K01972; EC 6.5.1.2]
* polA (IT971_20855): DNA polymerase I [K02335; EC 2.7.7.7]
* IT971_16960: UvrD-helicase domain-containing protein [K03657; EC 5.6.2.4]
* uvrA (IT971_10045): excinuclease ABC subunit A [K03701]
* uvrB (IT971_17465): excinuclease ABC subunit B [K03702]
* uvrC (IT971_18945): excinuclease ABC subunit C [K03703]
* mfd (IT971_10200): transcription-repair coupling factor (superfamily II helicase) [K03723; EC 5.6.2.4]

The pathway described above: Nucleotide excision repair - Thalassospira sp. B30-1
KEGG pathway thad03420
Class: Genetic Information Processing > Replication and repair
